bin_015 (David-Lee86/min-com-choc): formaldehyde oxidation VII (THF pathway)
Organism: an organism or community that the file does not name
4 reactions and 3 genes.

1. formaldehyde thf binding
   formaldehyde + a tetrahydrofolate => a 5,10-methylenetetrahydrofolate + H2O  (cytosol)

2. 5,10-methylenetetrahydrofolate:NADP+ oxidoreductase
   a 5,10-methylenetetrahydrofolate + NADP+ <=> a 5,10-methenyltetrahydrofolate + NADPH  (cytosol)
   Genes: (bin_015_contig6_47360_47770_+) or (bin_015_contig6_46860_47363_+)

3. 5,10-Methenyltetrahydrofolate 5-hydrolase(decyclizing)
   a 5,10-methenyltetrahydrofolate + H2O <=> an N10-formyltetrahydrofolate + H+  (cytosol)
   Genes: (bin_015_contig6_47360_47770_+) or (bin_015_contig6_46860_47363_+)

4. 10-Formyltetrahydrofolate amidohydrolase
   an N10-formyltetrahydrofolate + H2O => a tetrahydrofolate + formate + H+  (cytosol)
   Genes: bin_015_contig4_32247_33092_-

Genes: bin_015_contig4_32247_33092_-, bin_015_contig6_47360_47770_+, bin_015_contig6_46860_47363_+